Citric Acid Cycle in Mycobacterium tuberculosis H37Rv
Subsystem of iNJ661 (mtefagh/sparseQFCA.jl), a genome-scale metabolic model of Mycobacterium tuberculosis H37Rv. It holds 11 reactions and 37 genes.
The model file names no subsystems; reactions are grouped by the subsystem or pathway that their identifiers have in BiGG, VMH, KEGG or MetaCyc, so a group may be only a fragment of its pathway.

- Dihydrolipoamide C8H17NOS2 + NAD+ → H+ + Lipoamide C8H15NOS2 + NADH in the cytosol. Pyruvate dehydrogenase (dihydrolipoamide dehydrogenase) reversible (EC 1.8.1, 1.8.1.4), encoded by Rv0843.
- Isocitrate + NADP+ → 2-Oxoglutarate + CO2 + NADPH in the cytosol. Isocitrate dehydrogenase (NADP) (EC 1.1.1.42), encoded by icd1 [Rv3339c].
- 2-Oxoglutarate + H+ → CO2 + Succinic semialdehyde in the cytosol. 2 oxoglutarate decarboxylase (EC 4.1.1.71), encoded by Rv1248c.
- Fumarate + H+ + NADH → NAD+ + Succinate in the cytosol. Fumarate reductase (EC 1.3.99.1), encoded by sdhC [Rv3316] and sdhD [Rv3317] and sdhA [Rv3318] and sdhB [Rv3319] and Rv0082 and nuoA [Rv3145] and nuoB [Rv3146] and nuoC [Rv3147] and nuoD [Rv3148] and nuoE [Rv3149] and nuoF [Rv3150] and nuoH [Rv3152] and nuoI [Rv3153] and nuoJ [Rv3154] and nuoK [Rv3155] and nuoL [Rv3156] and nuoM [Rv3157] and nuoN [Rv3158].
- FAD + Succinate → FADH2 + Fumarate in the cytosol. Succinate dehydrogenase (EC 1.3.5.1), encoded by sdhC [Rv3316] and sdhD [Rv3317] and sdhA [Rv3318] and sdhB [Rv3319].
- Fumarate + H2O ⇌ L-Malate in the cytosol. Fumarase (EC 4.2.1.2), encoded by fum [Rv1098c].
- L-Malate + NAD+ ⇌ H+ + NADH + Oxaloacetate in the cytosol. Malate dehydrogenase (EC 1.1.1.299, 1.1.1.37), encoded by mdh [Rv1240].
- 3.55271e-15 C'-(3-Indolyl)-glycerol 3-phosphate [cytosol] + Acetyl-CoA [cytosol] + 44.0835 ATP C10H12N5O13P3 [cytosol] + 28.9451 DUMP C9H11N2O8P [cytosol] + 235.563 Farnesyl diphosphate [cytosol] + 2.5209 D-Glucose 6-phosphate [cytosol] + 0.331882 GTP C10H12N5O14P3 [cytosol] + 1884.5 Isopentenyl diphosphate [cytosol] + Oxaloacetate [cytosol] + 8.2625 5-Phospho-alpha-D-ribose 1-diphosphate [cytosol] + 1.2326e-32 L-Serine [cytosol] + 0.329103 Sulfate [cytosol] + 7.48411 Reduced thioredoxin [cytosol] + 0.396226 L-Tryptophan [cytosol] + 2.5209 UDPglucose [cytosol] + 14.8065 UMP C9H11N2O9P [cytosol] + 0.00277932 Uridine [cytosol] + 6.08929 UTP C9H11N2O15P3 [cytosol] + 8.2625 Xanthine [cytosol] → 43.7544 ADP C10H12N5O10P2 [cytosol] + 0.329103 Adenosine 5'-phosphosulfate [cytosol] + Citrate [cytosol] + CoA [cytosol] + 30.34 DUDP C9H11N2O11P2 [cytosol] + 6.08929 DUTP C9H11N2O14P3 [cytosol] + 3.55271e-15 Glyceraldehyde 3-phosphate [cytosol] + 0.331882 GDP C10H12N5O11P2 [cytosol] + 6.02693 H2O [cytosol] + 3.12745 H+ [cytosol] + 0.396226 H+ [extracellular space] + 3.55271e-15 Indole [cytosol] + 0.457182 Phosphate [cytosol] + 1893.09 Diphosphate [cytosol] + 7.48411 Oxidized thioredoxin [cytosol] + 2.39282 Alpha,alpha'-Trehalose 6-phosphate [cytosol] + 0.12808 Trehalose [cytosol] + 0.396226 L-Tryptophan [extracellular space] + 235.563 Undecaprenyl diphosphate [cytosol] + 15.9354 UDP C9H11N2O12P2 [cytosol] + 8.2625 Xanthosine 5'-phosphate [cytosol]. Citrate synthase (EC 2.3.3.1, 2.3.3.16, 2.3.3.3), encoded by prpC [Rv1131] and nrdZ [Rv0570] and nrdF1 [Rv1981c] and cysD [Rv1285] and Rv1286 and otsB1 [Rv2006] and otsB2 [Rv3372] and otsA [Rv3490] and trpB [Rv1612] and trpA [Rv1613] and trpB [Rv1612] and trpA [Rv1613] and cmk [Rv1712].
- 1.81721 C'-(3-Indolyl)-glycerol 3-phosphate [cytosol] + 9.15115 ATP C10H12N5O13P3 [cytosol] + Citrate [cytosol] + 4.59152 DUMP C9H11N2O8P [cytosol] + 104.969 Farnesyl diphosphate [cytosol] + 2.25953e-12 D-Glucose 6-phosphate [cytosol] + 1.62164 GTP C10H12N5O14P3 [cytosol] + 14.717 H+ [cytosol] + 839.75 Isopentenyl diphosphate [cytosol] + 5.25625 5-Phospho-alpha-D-ribose 1-diphosphate [cytosol] + 1.56728e-18 L-Serine [cytosol] + 1.62164 Sulfate [cytosol] + 48.6634 Reduced thioredoxin [cytosol] + 0.615871 Alpha,alpha'-Trehalose 6-phosphate [cytosol] + 14.717 L-Tryptophan [cytosol] + 2.25953e-12 UDPglucose [cytosol] + 2.93799 UMP C9H11N2O9P [cytosol] + 4.72712e-16 Uridine [cytosol] + 48.6429 UTP C9H11N2O15P3 [cytosol] + 5.25625 Xanthine [cytosol] ⇌ Acetate [cytosol] + 7.5295 ADP C10H12N5O10P2 [cytosol] + 1.62164 Adenosine 5'-phosphosulfate [cytosol] + 4.61201 DUDP C9H11N2O11P2 [cytosol] + 48.6429 DUTP C9H11N2O14P3 [cytosol] + 1.81721 Glyceraldehyde 3-phosphate [cytosol] + 1.62164 GDP C10H12N5O11P2 [cytosol] + 46.4258 H2O [cytosol] + 14.717 H+ [extracellular space] + 1.81721 Indole [cytosol] + Oxaloacetate [cytosol] + 2.23752 Phosphate [cytosol] + 846.628 Diphosphate [cytosol] + 48.6634 Oxidized thioredoxin [cytosol] + 0.615871 Trehalose [cytosol] + 14.717 L-Tryptophan [extracellular space] + 104.969 Undecaprenyl diphosphate [cytosol] + 2.91749 UDP C9H11N2O12P2 [cytosol] + 5.25625 Xanthosine 5'-phosphate [cytosol]. Citrate lyase (EC 4.1.3.6), encoded by citE [Rv2498c] and nrdZ [Rv0570] and nrdF1 [Rv1981c] and cysD [Rv1285] and Rv1286 and otsB1 [Rv2006] and otsB2 [Rv3372] and otsA [Rv3490] and trpB [Rv1612] and trpA [Rv1613] and trpB [Rv1612] and trpA [Rv1613] and cmk [Rv1712].
- Fumarate + Menaquinol 8 → Menaquinone 8 + Succinate in the cytosol. Fumarate reductase, encoded by sdhC [Rv3316] and sdhD [Rv3317] and sdhA [Rv3318] and sdhB [Rv3319].
- ATP C10H12N5O13P3 + CoA + Succinate ⇌ ADP C10H12N5O10P2 + Phosphate + Succinyl-CoA in the cytosol. Succinyl-CoA synthetase (ADP-forming) (EC 6.2.1.5), encoded by sucC [Rv0951] and sucD [Rv0952].

Genes: Rv0843, sdhC, sdhD, sdhA, sdhB, Rv0082, nuoA, nuoB, nuoC, nuoD, nuoE, nuoF, nuoH, nuoI, nuoJ, nuoK, nuoL, nuoM, nuoN, prpC, nrdZ, nrdF1, cysD, Rv1286, otsB1, otsB2, otsA, trpB, trpA, cmk, citE, fum, sucC, sucD, Rv1248c, icd1, mdh